Fructose and mannose metabolism in Staphylococcus aureus subsp aureus LCT SA112
Subsystem of AGORA2 Staphylococcus aureus subsp aureus LCT SA112, a genome-scale metabolic model of Staphylococcus aureus subsp aureus LCT SA112, version 2.01. It holds 6 reactions and 6 genes.

1. D-Fructose 1-Phosphate D-Glyceraldehyde-3-Phosphate-Lyase, EC 4.1.2.13
   D-Fructose 1-phosphate <-> Dihydroxyacetone phosphate + D-Glyceraldehyde  (cytosol)
   Genes: UY5_RS0108460

2. Hexokinase (D-Mannose:ATP), EC 2.7.1.1, 2.7.1.7
   ATP + D-Mannose -> ADP + H+ + D-Mannose 6-phosphate  (cytosol)

3. Mannose-6-Phosphate Isomerase, EC 5.3.1.8
   D-Mannose 6-phosphate <-> D-Fructose 6-phosphate  (cytosol)
   Genes: UY5_RS0111235 or UY5_RS0108565

4. mannitol-1-phosphate 5-dehydrogenase, EC 1.1.1.17
   D-Mannitol 1-phosphate + NAD+ <-> D-Fructose 6-phosphate + H+ + NADH  (cytosol)
   Genes: UY5_RS0108630

5. Phosphomannomutase, EC 5.4.2.8
   D-Mannose 1-phosphate <-> D-Mannose 6-phosphate  (cytosol)
   Genes: UY5_RS0110415

6. Hexokinase (D-Fructose:ATP), EC 2.7.1.1, 2.7.1.4
   ATP + D-Fructose -> ADP + D-Fructose 6-phosphate + H+  (cytosol)
   Genes: UY5_RS0107975